A KEGG organism pathway
Organism: Mycobacterium canettii CIPT 140070008 (Prokaryotes > Bacteria > Actinomycetota > Mycobacterium)
Derived from the reference map by orthology, which does not show that the pathway is active here.

Reactions:
L-Tyrosine <=> 3-(4-Hydroxyphenyl)pyruvate. L-Tyrosine + 2-Oxoglutarate <=> 3-(4-Hydroxyphenyl)pyruvate + L-Glutamate (R00734, EC 2.6.1.9). Catalysed by histidinol-phosphate aminotransferase: hisC (BN43_30715), cobC (BN43_31470), pat (BN43_90283).
Prephenate => 3-(4-Hydroxyphenyl)pyruvate. Prephenate + NAD+ <=> 3-(4-Hydroxyphenyl)pyruvate + CO2 + NADH + H+ (R01728, EC 1.3.1.12). Catalysed by prephenate dehydrogenase: BN43_90262.

This pathway is Novobiocin biosynthesis - Mycobacterium canettii CIPT 140070008.
KEGG pathway mcv00401
Class: Metabolism > Biosynthesis of other secondary metabolites
